A KEGG organism pathway
Organism: Billgrantia diversa (Prokaryotes > Bacteria > other Gammaproteobacteria > Billgrantia) (part 7 of 9)
Derived from the reference map by orthology, which does not show that the pathway is active here.

## Further reactions
  alpha-Aminopropiononitrile <=> Alanine. alpha-Aminopropiononitrile + 2 H2O <=> Alanine + Ammonia (R03542, EC 3.5.5.1). Catalysed by nitrilase: HNO52_05525.
  gamma-Amino-gamma-cyanobutanoate <=> Glutamate. gamma-Amino-gamma-cyanobutanoate + 2 H2O <=> Glutamate + Ammonia (R01887, EC 3.5.5.1). Catalysed by nitrilase: HNO52_05525.
  Acetate <=> Acetyl-CoA. ATP + Acetate + CoA <=> ADP + Acetyl-CoA + Orthophosphate (R00229, EC 6.2.1.13). Catalysed by acetate---CoA ligase (ADP-forming): HNO52_11355, HNO52_13740.
  Acetate <=> Acetyl adenylate. ATP + Acetate <=> Diphosphate + Acetyl adenylate (R00316, EC 6.2.1.1). Catalysed by acetyl-CoA synthetase: acs, HNO52_07640, acsA.
  Acetyl adenylate <=> Acetyl-CoA. Acetyl adenylate + CoA <=> AMP + Acetyl-CoA (R00236, EC 6.2.1.1). Catalysed by acetyl-CoA synthetase: acs, HNO52_07640, acsA.
  Acetaldehyde <=> Acetate. Acetaldehyde + NAD+ + H2O <=> Acetate + NADH + H+ (R00710, EC 1.2.1.3). Catalysed by aldehyde dehydrogenase (NAD+): HNO52_11115.
  Acetaldehyde <=> Acetate. Acetaldehyde + NADP+ + H2O <=> Acetate + NADPH + H+ (R00711, EC 1.2.1.-). Catalysed by aldehyde dehydrogenase: HNO52_15945.
  (S)-Lactate <=> Lactoyl-CoA. Lactoyl-CoA + Propanoate <=> (S)-Lactate + Propanoyl-CoA (R01449, EC 2.8.3.1). Catalysed by propionate CoA-transferase: HNO52_07180, HNO52_18850.
  Acetyl phosphate <=> Acetate. Acetyl phosphate + H2O <=> Acetate + Orthophosphate (R00317, EC 3.6.1.7). Catalysed by acylphosphatase: HNO52_10570.
  Pyruvate <=> Acetyl-CoA. Pyruvate + CoA + NAD+ <=> Acetyl-CoA + CO2 + NADH + H+ (R00209, EC 1.2.1.104). Catalysed by pyruvate dehydrogenase E1 component: aceE (HNO52_04210); dihydrolipoyl dehydrogenase: HNO52_03350, lpdA, HNO52_16875; pyruvate dehydrogenase E2 component (dihydrolipoyllysine-residue acetyltransferase): aceF (HNO52_04215), HNO52_08555, HNO52_08835.
  Pyruvate <=> (R)-Lactate. (R)-Lactate + Acceptor <=> Pyruvate + Reduced acceptor (R00297, EC 1.1.99.6). Catalysed by D-lactate dehydrogenase: HNO52_01780.
  Pyruvate <=> L-Cysteine. L-Cysteine + H2O <=> Hydrogen sulfide + Pyruvate + Ammonia (R00782, EC 4.4.1.13). Catalysed by cysteine-S-conjugate beta-lyase: HNO52_01890.
  L-Cystine <=> Thiocysteine. L-Cystine + H2O <=> Pyruvate + Ammonia + Thiocysteine (R02408, EC 4.4.1.13). Catalysed by cysteine-S-conjugate beta-lyase: HNO52_01890.
  L-Cysteate <=> 3-Sulfopyruvate. L-Cysteate + 2-Oxoglutarate <=> 3-Sulfopyruvate + L-Glutamate (R02433, EC 2.6.1.1). Catalysed by aspartate aminotransferase: HNO52_12555.
  D-Alanine <=> D-Alanyl-D-alanine. ATP + 2 D-Alanine <=> ADP + Orthophosphate + D-Alanyl-D-alanine (R01150, EC 6.3.2.4). Catalysed by D-alanine-D-alanine ligase: HNO52_13190.
  Pyruvate <=> Mercaptopyruvate. Mercaptopyruvate + Thioredoxin <=> Hydrogen sulfide + Pyruvate + Thioredoxin disulfide (R03105, EC 2.8.1.2). Catalysed by thiosulfate/3-mercaptopyruvate sulfurtransferase: HNO52_07870, HNO52_14715, HNO52_15670.
  L-Cysteine <=> D-Cysteine (R00903, EC 5.1.1.10). Catalysed by amino-acid racemase: HNO52_03590.
  Pyruvate <=> Acetate. Pyruvate + Ubiquinone + H2O <=> Acetate + Ubiquinol + CO2 (R03145, EC 1.2.5.1). Catalysed by pyruvate dehydrogenase (quinone): HNO52_07215.
  3-Sulfinylpyruvate <=> 3-Sulfino-L-alanine. 3-Sulfino-L-alanine + 2-Oxoglutarate <=> 3-Sulfinylpyruvate + L-Glutamate (R02619, EC 2.6.1.1). Catalysed by aspartate aminotransferase: HNO52_12555.
  L-Cysteine + [Enzyme]-cysteine <=> [Enzyme]-S-sulfanylcysteine. [Enzyme]-cysteine + L-Cysteine <=> [Enzyme]-S-sulfanylcysteine + L-Alanine (R07460, EC 2.8.1.7). Catalysed by cysteine desulfurase: HNO52_17515.
  Mercaptopyruvate <=> L-Cysteine. L-Cysteine + 2-Oxoglutarate <=> Mercaptopyruvate + Glutamate (R00896, EC 2.6.1.1). Catalysed by aspartate aminotransferase: HNO52_12555.
  Phosphoenolpyruvate <=> Pyruvate. Nucleoside triphosphate + Pyruvate <=> NDP + Phosphoenolpyruvate (R02320, EC 2.7.1.40). Catalysed by pyruvate kinase: pyk.
  Oxaloacetate <=> L-Aspartate. L-Aspartate + H2O + Oxygen <=> Oxaloacetate + Ammonia + Hydrogen peroxide (R00357, EC 1.4.3.16). Catalysed by L-aspartate oxidase: nadB.
  Oxaloacetate <=> Pyruvate. Oxaloacetate + 2 Sodium cation <=> Pyruvate + CO2 + 2 Sodium cation (R12212, EC 7.2.4.2). Catalysed by oxaloacetate decarboxylase (Na+ extruding) subunit alpha: oadA (HNO52_02930); oxaloacetate decarboxylase (Na+ extruding) subunit gamma: HNO52_02925; carboxybiotin decarboxylase: HNO52_02935.
  Glyoxylate <=> Glycolate. Glycolate + NAD+ <=> Glyoxylate + NADH + H+ (R00717, EC 1.1.1.29). Catalysed by glycerate dehydrogenase: HNO52_10555.
  2-Oxoglutarate <=> Succinyl-CoA. 2-Oxoglutarate + CoA + NAD+ <=> Succinyl-CoA + CO2 + NADH + H+ (R08549, EC 1.2.1.105). Catalysed by 2-oxoglutarate dehydrogenase E1 component: HNO52_06705; dihydrolipoyl dehydrogenase: HNO52_03350, lpdA, HNO52_16875; 2-oxoglutarate dehydrogenase E2 component (dihydrolipoamide succinyltransferase): odhB.
  D-Glutamate <=> D-Glutamine. D-Glutamine + H2O <=> D-Glutamate + Ammonia (R01579, EC 3.5.1.2). Catalysed by glutaminase: glsB.
  L-Glutamine <=> D-Glutamine (R00579, EC 5.1.1.10). Catalysed by amino-acid racemase: HNO52_03590.
  Succinate semialdehyde <=> 2,4-Dihydroxyhept-2-enedioate. Succinate semialdehyde + Pyruvate <=> 2,4-Dihydroxyhept-2-enedioate (R01647, EC 4.1.2.52). Catalysed by 4-hydroxy-2-oxoheptanedioate aldolase: hpaI (HNO52_11065).
  2-Methylpropanoyl-CoA <=> 2-Methylprop-2-enoyl-CoA. 2-Methylpropanoyl-CoA + Acceptor <=> 2-Methylprop-2-enoyl-CoA + Reduced acceptor (R02661, EC 1.3.8.7). Catalysed by acyl-CoA dehydrogenase: HNO52_15050.
  2-Methylprop-2-enoyl-CoA <=> (S)-3-Hydroxyisobutyryl-CoA. 2-Methylprop-2-enoyl-CoA + H2O <=> (S)-3-Hydroxyisobutyryl-CoA (R04224, EC 4.2.1.17). Catalysed by enoyl-CoA hydratase: HNO52_03755; 3-hydroxyacyl-CoA dehydrogenase / enoyl-CoA hydratase / 3-hydroxybutyryl-CoA epimerase / enoyl-CoA isomerase: fadB.
  (S)-3-Hydroxyisobutyrate <=> (S)-Methylmalonate semialdehyde. (S)-3-Hydroxyisobutyrate + NAD+ <=> (S)-Methylmalonate semialdehyde + NADH + H+ (R05066, EC 1.1.1.31). Catalysed by 3-hydroxyisobutyrate dehydrogenase: mmsB (HNO52_09390).
  (S)-Methylmalonate semialdehyde <=> Propanoyl-CoA. (S)-Methylmalonate semialdehyde + CoA + NAD+ <=> Propanoyl-CoA + CO2 + NADH + H+ (R00935, EC 1.2.1.27). Catalysed by malonate-semialdehyde dehydrogenase (acetylating) / methylmalonate-semialdehyde dehydrogenase: HNO52_02000, HNO52_09330, HNO52_16575.
  (S)-Methylmalonate semialdehyde <=> Methylmalonate. (S)-Methylmalonate semialdehyde + NAD+ + H2O <=> Methylmalonate + NADH + H+ (R03869, EC 1.2.1.3). Catalysed by aldehyde dehydrogenase (NAD+): HNO52_11115.
  (S)-Methylmalonate semialdehyde <=> L-3-Aminoisobutanoate. L-Alanine + (S)-Methylmalonate semialdehyde <=> Pyruvate + L-3-Aminoisobutanoate (R04187, EC 2.6.1.18). Catalysed by beta-alanine--pyruvate transaminase: HNO52_09335.
  2-Methylpropanoyl-CoA <=> [Dihydrolipoyllysine-residue (2-methylpropanoyl)transferase] S-(2-methylpropanoyl)dihydrolipoyllysine. 2-Methylpropanoyl-CoA + Enzyme N6-(dihydrolipoyl)lysine <=> CoA + [Dihydrolipoyllysine-residue (2-methylpropanoyl)transferase] S-(2-methylpropanoyl)dihydrolipoyllysine (R02662, EC 2.3.1.168). Catalysed by 2-oxoisovalerate dehydrogenase E2 component (dihydrolipoyl transacylase): HNO52_09925.
  (9Z,12Z,15Z)-Octadecatrienoic acid <=> Phosphatidylcholine. Phosphatidylcholine + H2O <=> 1-Acyl-sn-glycero-3-phosphocholine + (9Z,12Z,15Z)-Octadecatrienoic acid (R07859, EC 3.1.1.4). Catalysed by phospholipase A1/A2: HNO52_07350.
  (9Z,12Z,15Z)-Octadecatrienoic acid <=> Phosphatidylcholine. Phosphatidylcholine + H2O <=> 2-Acyl-sn-glycero-3-phosphocholine + (9Z,12Z,15Z)-Octadecatrienoic acid (R07860, EC 3.1.1.32). Catalysed by phospholipase A1/A2: HNO52_07350.
  Phenylpyruvate <=> 2-Hydroxyphenylacetate. Phenylpyruvate + Oxygen <=> 2-Hydroxyphenylacetate + CO2 (R01372, EC 1.13.11.27). Catalysed by 4-hydroxyphenylpyruvate dioxygenase: hppD.
  2-Phenylacetamide <=> Phenylacetic acid. 2-Phenylacetamide + H2O <=> Phenylacetic acid + Ammonia (R02540, EC 3.5.1.4). Catalysed by amidase: HNO52_14890, HNO52_16720.
  Benzene-1,2,4-triol <=> 2-Maleylacetate. Benzene-1,2,4-triol + Oxygen <=> 2-Maleylacetate (R03891, EC 1.13.11.37). Catalysed by hydroxyquinol 1,2-dioxygenase: HNO52_19080.
  Benzene-1,2,4-triol <=> 3-Hydroxy-cis,cis-muconate. Benzene-1,2,4-triol + Oxygen <=> 3-Hydroxy-cis,cis-muconate (R04061, EC 1.13.11.37). Catalysed by hydroxyquinol 1,2-dioxygenase: HNO52_19080.
  L-Phenylalanine <=> 2-Phenylacetamide. L-Phenylalanine + Oxygen <=> 2-Phenylacetamide + CO2 (R00698, EC 1.11.1.21). Catalysed by catalase-peroxidase: katG (HNO52_06105), katG (HNO52_08630).
  L-Phenylalanine <=> L-Tyrosine. Tetrahydrobiopterin + L-Phenylalanine + Oxygen <=> Dihydrobiopterin + L-Tyrosine + H2O (R01795, EC 1.14.16.1). Catalysed by phenylalanine-4-hydroxylase: HNO52_08960.
  Ferulate <=> Feruloyl-CoA. Ferulate + CoA + ATP <=> Feruloyl-CoA + Products of ATP breakdown (R05744, EC 6.2.1.34). Catalysed by trans-feruloyl-CoA synthase: HNO52_18885.
  4-Coumaryl alcohol <=> p-Hydroxyphenyl lignin (R04007, EC 1.11.1.21). Catalysed by catalase-peroxidase: katG.
  Coniferyl alcohol <=> Guaiacyl lignin (R02596, EC 1.11.1.21). Catalysed by catalase-peroxidase: katG.
  Sinapyl alcohol <=> Syringyl lignin (R03919, EC 1.11.1.21). Catalysed by catalase-peroxidase: katG.
  Itaconate <=> Itaconyl-CoA. ATP + Itaconate + CoA <=> ADP + Orthophosphate + Itaconyl-CoA (R02404, EC 6.2.1.5). Catalysed by succinyl-CoA synthetase alpha subunit: sucD; succinyl-CoA synthetase beta subunit: sucC.
  Glycerone phosphate <=> Methylglyoxal. Glycerone phosphate <=> Methylglyoxal + Orthophosphate (R01016, EC 4.2.3.3). Catalysed by methylglyoxal synthase: HNO52_19780.
  2-Deoxy-5-keto-D-gluconic acid 6-phosphate <=> 2-Deoxy-5-keto-D-gluconic acid. 2-Deoxy-5-keto-D-gluconic acid + ATP <=> 2-Deoxy-5-keto-D-gluconic acid 6-phosphate + ADP (R05661, EC 2.7.1.92). Catalysed by 5-dehydro-2-deoxygluconokinase: iolC (HNO52_01985).
  D-Fructose 6-phosphate <=> D-Fructose 1,6-bisphosphate. Diphosphate + D-Fructose 6-phosphate <=> Orthophosphate + D-Fructose 1,6-bisphosphate (R00764, EC 2.7.1.90). Catalysed by ATP-dependent phosphofructokinase / diphosphate-dependent phosphofructokinase: HNO52_13050.
  GTP <=> GMP. GTP + H2O <=> GMP + Diphosphate (R00426, EC 3.6.1.9). Catalysed by nucleoside triphosphate diphosphatase: mazG.
  GTP <=> Guanosine 3'-diphosphate 5'-triphosphate. ATP + GTP <=> AMP + Guanosine 3'-diphosphate 5'-triphosphate (R00429, EC 2.7.6.5). Catalysed by GTP pyrophosphokinase: relA (HNO52_08120); GTP diphosphokinase / guanosine-3',5'-bis(diphosphate) 3'-diphosphatase: HNO52_20545.
  Guanosine 3'-diphosphate 5'-triphosphate <=> Guanosine 3',5'-bis(diphosphate). Guanosine 3'-diphosphate 5'-triphosphate + H2O <=> Guanosine 3',5'-bis(diphosphate) + Orthophosphate (R03409, EC 3.6.1.11, 3.6.1.40). Catalysed by exopolyphosphatase / guanosine-5'-triphosphate,3'-diphosphate pyrophosphatase: HNO52_02665.
  Guanosine 3',5'-bis(diphosphate) <=> GDP. Guanosine 3',5'-bis(diphosphate) + H2O <=> GDP + Diphosphate (R00336, EC 3.1.7.2). Catalysed by GTP diphosphokinase / guanosine-3',5'-bis(diphosphate) 3'-diphosphatase: HNO52_20545.
  GDP <=> GTP. GTP + Pyruvate <=> GDP + Phosphoenolpyruvate (R00430, EC 2.7.1.40). Catalysed by pyruvate kinase: pyk.
  Guanine <=> GMP. GMP + Diphosphate <=> Guanine + 5-Phospho-alpha-D-ribose 1-diphosphate (R01229, EC 2.4.2.22, 2.4.2.8). Catalysed by hypoxanthine phosphoribosyltransferase: HNO52_09315; xanthine phosphoribosyltransferase: gpt (HNO52_09220).
  Xanthine <=> Xanthosine 5'-phosphate. Xanthosine 5'-phosphate + Diphosphate <=> Xanthine + 5-Phospho-alpha-D-ribose 1-diphosphate (R02142, EC 2.4.2.22, 2.4.2.8). Catalysed by hypoxanthine phosphoribosyltransferase: HNO52_09315; xanthine phosphoribosyltransferase: gpt.
  Xanthosine 5'-phosphate <=> Xanthosine. Xanthosine 5'-phosphate + H2O <=> Xanthosine + Orthophosphate (R02719, EC 3.1.3.5). Catalysed by 5'/3'-nucleotidase: surE.
  Xanthosine <=> Xanthine. Xanthosine + Orthophosphate <=> Xanthine + alpha-D-Ribose 1-phosphate (R02297, EC 2.4.2.1). Catalysed by purine-nucleoside phosphorylase: deoD.
  dGTP <=> dGMP. dGTP + H2O <=> dGMP + Diphosphate (R01855, EC 3.6.1.-). Catalysed by XTP/dITP diphosphohydrolase: rdgB (HNO52_20865).
  dGTP <=> Deoxyguanosine. dGTP + H2O <=> Deoxyguanosine + Triphosphate (R01856, EC 3.1.5.1). Catalysed by dGTPase: HNO52_01550.
  Deoxyguanosine <=> dGMP. dGMP + H2O <=> Deoxyguanosine + Orthophosphate (R01968, EC 3.1.3.5). Catalysed by 5'/3'-nucleotidase: surE.
  Deoxyguanosine <=> Guanine. Deoxyguanosine + Orthophosphate <=> Guanine + 2-Deoxy-D-ribose 1-phosphate (R01969, EC 2.4.2.1). Catalysed by purine-nucleoside phosphorylase: deoD.
  GTP <=> dGTP. GTP + Formate <=> dGTP + CO2 + H2O (R11633, EC 1.1.98.6). Catalysed by ribonucleoside-triphosphate reductase (formate): HNO52_00785.
  Dihydrofolate <=> Folate. Dihydrofolate + NAD+ <=> Folate + NADH + H+ (R02235, EC 1.5.1.3). Catalysed by dihydrofolate reductase: HNO52_14965.
  Folate <=> Tetrahydrofolate. Tetrahydrofolate + 2 NAD+ <=> Folate + 2 NADH + 2 H+ (R00937, EC 1.5.1.3). Catalysed by dihydrofolate reductase: HNO52_14965.
  Tetrahydrofolate <=> 10-Formyltetrahydrofolate. 10-Formyltetrahydrofolate + H2O <=> Formate + Tetrahydrofolate (R00944, EC 3.5.1.10). Catalysed by formyltetrahydrofolate deformylase: purU (HNO52_01140), purU (HNO52_09280), purU (HNO52_16900).
  Folinic acid <=> 5,10-Methenyltetrahydrofolate. ATP + Folinic acid + H+ <=> ADP + Orthophosphate + 5,10-Methenyltetrahydrofolate (R02301, EC 6.3.3.2). Catalysed by 5-formyltetrahydrofolate cyclo-ligase: HNO52_00110.
  Tetrahydrofolate <=> 10-Formyltetrahydrofolate. L-Methionyl-tRNA + 10-Formyltetrahydrofolate <=> Tetrahydrofolate + N-Formylmethionyl-tRNA (R03940, EC 2.1.2.9). Catalysed by methionyl-tRNA formyltransferase: fmt (HNO52_17620).
  Tetrahydrofolate <=> 5,10-Methenyltetrahydrofolate. 5'-Phosphoribosylglycinamide + 5,10-Methenyltetrahydrofolate + H2O <=> 5'-Phosphoribosyl-N-formylglycinamide + Tetrahydrofolate (R04326, EC 2.1.2.2). Catalysed by phosphoribosylglycinamide formyltransferase 1: purN.
  Folate <=> Tetrahydrofolate. Tetrahydrofolate + 2 NADP+ <=> Folate + 2 NADPH + 2 H+ (R00940, EC 1.5.1.3). Catalysed by dihydrofolate reductase: HNO52_14965.
  Dihydrofolate <=> Folate. Dihydrofolate + NADP+ <=> Folate + NADPH + H+ (R02236, EC 1.5.1.3). Catalysed by dihydrofolate reductase: HNO52_14965.
  Thiosulfate <=> Sulfite. Thiosulfate + Cyanide ion <=> Sulfite + Thiocyanate (R01931, EC 2.8.1.1). Catalysed by thiosulfate/3-mercaptopyruvate sulfurtransferase: HNO52_07870, HNO52_14715, HNO52_15670; thiosulfate sulfurtransferase: glpE (HNO52_04745).
  P1,P4-Bis(5'-adenosyl)tetraphosphate <=> ADP. P1,P4-Bis(5'-adenosyl)tetraphosphate + H2O <=> 2 ADP (R00125, EC 3.6.1.41). Catalysed by bis(5'-nucleosyl)-tetraphosphatase (symmetrical): HNO52_04740.
  AMP <=> Adenine. AMP + H2O <=> Adenine + D-Ribose 5-phosphate (R00182, EC 3.2.2.4). Catalysed by pyrimidine/purine-5'-nucleotide nucleosidase: HNO52_10865.
  Adenosine <=> Adenine. Adenosine + Orthophosphate <=> Adenine + alpha-D-Ribose 1-phosphate (R01561, EC 2.4.2.1). Catalysed by purine-nucleoside phosphorylase: deoD; purine-nucleoside/S-methyl-5'-thioadenosine phosphorylase / adenosine deaminase: pgeF.
  AMP <=> Adenine. AMP + Diphosphate <=> Adenine + 5-Phospho-alpha-D-ribose 1-diphosphate (R00190, EC 2.4.2.7). Catalysed by adenine phosphoribosyltransferase: HNO52_09215.
  ATP <=> AMP. ATP + H2O <=> AMP + Diphosphate (R00087, EC 3.6.1.9). Catalysed by nucleoside triphosphate diphosphatase: mazG.
  3',5'-Cyclic AMP <=> AMP. 3',5'-Cyclic AMP + H2O <=> AMP (R00191, EC 3.1.4.53). Catalysed by 3',5'-cyclic-AMP phosphodiesterase: HNO52_14855.
  dATP <=> dADP. dATP + Pyruvate <=> dADP + Phosphoenolpyruvate (R01138, EC 2.7.1.40). Catalysed by pyruvate kinase: pyk.
  dADP <=> dAMP. ATP + dAMP <=> ADP + dADP (R01547, EC 2.7.4.3). Catalysed by adenylate kinase: adk.
  dAMP <=> Deoxyadenosine. dAMP + H2O <=> Deoxyadenosine + Orthophosphate (R02088, EC 3.1.3.5). Catalysed by 5'/3'-nucleotidase: surE.
  Deoxyadenosine <=> Adenine. Deoxyadenosine + Orthophosphate <=> Adenine + 2-Deoxy-D-ribose 1-phosphate (R02557, EC 2.4.2.1). Catalysed by purine-nucleoside phosphorylase: deoD.
  ATP <=> dATP. ATP + Formate <=> dATP + CO2 + H2O (R11634, EC 1.1.98.6). Catalysed by ribonucleoside-triphosphate reductase (formate): HNO52_00785.
  L-Methionine <=> L-Methionine S-oxide. L-Methionine + Thioredoxin disulfide + H2O <=> L-Methionine S-oxide + Thioredoxin (R02025, EC 1.8.4.14). Catalysed by L-methionine (R)-S-oxide reductase: HNO52_09185.
  Cob(I)yrinate a,c diamide <=> Adenosyl cobyrinate a,c diamide. Cob(I)yrinate a,c diamide + ATP <=> Adenosyl cobyrinate a,c diamide + Triphosphate (R05220, EC 2.5.1.17). Catalysed by cob(I)alamin adenosyltransferase: HNO52_04980, HNO52_06915; cob(I)alamin adenosyltransferase: cobO.
  1-(5'-Phosphoribosyl)-5-amino-4-imidazolecarboxamide <=> 5-Amino-4-imidazolecarboxyamide. 1-(5'-Phosphoribosyl)-5-amino-4-imidazolecarboxamide + Diphosphate <=> 5-Amino-4-imidazolecarboxyamide + 5-Phospho-alpha-D-ribose 1-diphosphate (R04378, EC 2.4.2.7). Catalysed by adenine phosphoribosyltransferase: HNO52_09215.
  Hypoxanthine <=> Adenine. Adenine + H2O <=> Hypoxanthine + Ammonia (R01244, EC 3.5.4.2). Catalysed by adenine deaminase: HNO52_09570.
  Hypoxanthine <=> Deoxyinosine. Deoxyinosine + Orthophosphate <=> Hypoxanthine + 2-Deoxy-D-ribose 1-phosphate (R02748, EC 2.4.2.1). Catalysed by purine-nucleoside phosphorylase: deoD.
  IMP <=> Hypoxanthine. IMP + Diphosphate <=> Hypoxanthine + 5-Phospho-alpha-D-ribose 1-diphosphate (R01132, EC 2.4.2.8). Catalysed by hypoxanthine phosphoribosyltransferase: HNO52_09315.
  Dimethylallyl diphosphate <=> tRNA containing 6-isopentenyladenosine. Dimethylallyl diphosphate + tRNA adenine <=> Diphosphate + tRNA containing 6-isopentenyladenosine (R01122, EC 2.5.1.75). Catalysed by tRNA dimethylallyltransferase: miaA (HNO52_14675).
  3-Methyl-2-oxobutanoic acid <=> L-Valine. L-Valine + Pyruvate <=> 3-Methyl-2-oxobutanoic acid + L-Alanine (R01215, EC 2.6.1.66). Catalysed by alanine-synthesizing transaminase: HNO52_07065.
  3-Methyl-2-oxobutanoic acid <=> L-Valine. L-Valine + H2O + NAD+ <=> 3-Methyl-2-oxobutanoic acid + Ammonia + NADH + H+ (R01434, EC 1.4.1.9). Catalysed by leucine dehydrogenase: HNO52_10575.
  3-Methyl-2-oxobutanoic acid <=> [Dihydrolipoyllysine-residue (2-methylpropanoyl)transferase] S-(2-methylpropanoyl)dihydrolipoyllysine. 3-Methyl-2-oxobutanoic acid + Enzyme N6-(lipoyl)lysine <=> [Dihydrolipoyllysine-residue (2-methylpropanoyl)transferase] S-(2-methylpropanoyl)dihydrolipoyllysine + CO2 (R01701, EC 1.2.4.4). Catalysed by 2-oxoisovalerate dehydrogenase E1 component subunit alpha: HNO52_09915; 2-oxoisovalerate dehydrogenase E1 component subunit beta: HNO52_09920; 2-oxoisovalerate dehydrogenase E1 component: pdhA, HNO52_14190.
  2-Oxobutanoate <=> 2-(alpha-Hydroxypropyl)thiamine diphosphate. 2-Oxobutanoate + Thiamin diphosphate <=> 2-(alpha-Hydroxypropyl)thiamine diphosphate + CO2 (R10996, EC 1.2.4.4). Catalysed by 2-oxoisovalerate dehydrogenase E1 component subunit alpha: HNO52_09915; 2-oxoisovalerate dehydrogenase E1 component subunit beta: HNO52_09920; 2-oxoisovalerate dehydrogenase E1 component: pdhA, HNO52_14190.
  2-(alpha-Hydroxypropyl)thiamine diphosphate <=> Enzyme N6-(S-propyldihydrolipoyl)lysine. 2-(alpha-Hydroxypropyl)thiamine diphosphate + Enzyme N6-(lipoyl)lysine <=> Enzyme N6-(S-propyldihydrolipoyl)lysine + Thiamin diphosphate (R10997, EC 1.2.4.4). Catalysed by 2-oxoisovalerate dehydrogenase E1 component subunit alpha: HNO52_09915; 2-oxoisovalerate dehydrogenase E1 component subunit beta: HNO52_09920; 2-oxoisovalerate dehydrogenase E1 component: pdhA, HNO52_14190.
  (S)-3-Methyl-2-oxopentanoic acid <=> L-Isoleucine. L-Isoleucine + NAD+ + H2O <=> (S)-3-Methyl-2-oxopentanoic acid + Ammonia + NADH + H+ (R02196, EC 1.4.1.9). Catalysed by leucine dehydrogenase: HNO52_10575.
  (S)-3-Methyl-2-oxopentanoic acid <=> [Dihydrolipoyllysine-residue (2-methylpropanoyl)transferase] S-(2-methylbutanoyl)dihydrolipoyllysine. (S)-3-Methyl-2-oxopentanoic acid + Enzyme N6-(lipoyl)lysine <=> [Dihydrolipoyllysine-residue (2-methylpropanoyl)transferase] S-(2-methylbutanoyl)dihydrolipoyllysine + CO2 (R04225, EC 1.2.4.4). Catalysed by 2-oxoisovalerate dehydrogenase E1 component subunit alpha: HNO52_09915; 2-oxoisovalerate dehydrogenase E1 component subunit beta: HNO52_09920; 2-oxoisovalerate dehydrogenase E1 component: pdhA, HNO52_14190.
  (S)-2-Methylbutanoyl-CoA <=> [Dihydrolipoyllysine-residue (2-methylpropanoyl)transferase] S-(2-methylbutanoyl)dihydrolipoyllysine. (S)-2-Methylbutanoyl-CoA + Enzyme N6-(dihydrolipoyl)lysine <=> CoA + [Dihydrolipoyllysine-residue (2-methylpropanoyl)transferase] S-(2-methylbutanoyl)dihydrolipoyllysine (R03174, EC 2.3.1.168). Catalysed by 2-oxoisovalerate dehydrogenase E2 component (dihydrolipoyl transacylase): HNO52_09925.
  D-Fructose <=> D-Fructose 6-phosphate. ATP + D-Fructose <=> ADP + D-Fructose 6-phosphate (R00760, EC 2.7.1.4). Catalysed by fructokinase: HNO52_15475.
  D-Fructose 1-phosphate <=> Glycerone phosphate. D-Fructose 1-phosphate <=> Glycerone phosphate + D-Glyceraldehyde (R02568, EC 4.1.2.13). Catalysed by fructose-bisphosphate aldolase, class II: HNO52_01620; fructose-bisphosphate aldolase, class I: HNO52_01635.
  D-Fructose 1-phosphate <=> D-Fructose 1,6-bisphosphate. ATP + D-Fructose 1-phosphate <=> ADP + D-Fructose 1,6-bisphosphate (R13203, EC 2.7.1.56). Catalysed by 1-phosphofructokinase: pfkB (HNO52_15490).
  D-Fructose <=> D-Fructose 1-phosphate. Protein N(pi)-phospho-L-histidine + D-Fructose <=> Protein histidine + D-Fructose 1-phosphate (R03232, EC 2.7.1.202). Catalysed by fructose PTS system EIIBC or EIIC component: HNO52_15495.
  beta-D-Glucose <=> beta-D-Glucose 6-phosphate. ATP + beta-D-Glucose <=> ADP + beta-D-Glucose 6-phosphate (R01600, EC 2.7.1.2). Catalysed by glucokinase: glk.
  CTP <=> CMP. CTP + H2O <=> CMP + Diphosphate (R00515, EC 3.6.1.9, 3.6.1.-). Catalysed by nucleoside triphosphate diphosphatase: mazG; nucleoside triphosphate pyrophosphatase: maf (HNO52_13455).
  CMP <=> Cytosine. CMP + H2O <=> Cytosine + D-Ribose 5-phosphate (R00510, EC 3.2.2.10). Catalysed by pyrimidine/purine-5'-nucleotide nucleosidase: HNO52_10865.
  CMP <=> Cytidine. CMP + H2O <=> Cytidine + Orthophosphate (R00511, EC 3.1.3.5). Catalysed by 5'/3'-nucleotidase: surE.
  Cytidine <=> Uridine. Cytidine + H2O <=> Uridine + Ammonia (R01878, EC 3.5.4.5). Catalysed by cytidine deaminase: cdd (HNO52_00765).
  Uracil <=> Cytosine. Cytosine + H2O <=> Uracil + Ammonia (R00974, EC 3.5.4.1). Catalysed by cytosine/creatinine deaminase: HNO52_16935.
  CDP <=> CMP. ATP + CMP <=> ADP + CDP (R00512, EC 2.7.4.25). Catalysed by CMP/dCMP kinase: cmk (HNO52_11780).
  dCTP <=> dUTP. dCTP + H2O <=> dUTP + Ammonia (R02325, EC 3.5.4.13). Catalysed by dCTP deaminase: HNO52_09100.
  dUDP <=> dUMP. ATP + dUMP <=> ADP + dUDP (R02098, EC 2.7.4.9). Catalysed by dTMP kinase: HNO52_07840.
  dUTP <=> UTP. UTP + Formate <=> dUTP + CO2 + H2O (R11635, EC 1.1.98.6). Catalysed by ribonucleoside-triphosphate reductase (formate): HNO52_00785.
  CTP <=> dCTP. CTP + Formate <=> dCTP + CO2 + H2O (R11636, EC 1.1.98.6). Catalysed by ribonucleoside-triphosphate reductase (formate): HNO52_00785.
  Glutaconyl-1-CoA <=> Crotonoyl-CoA. Glutaconyl-1-CoA <=> Crotonoyl-CoA + CO2 (R03028, EC 1.3.8.6, 7.2.4.5). Catalysed by carboxybiotin decarboxylase: HNO52_02935.
  L-Serine <=> D-Serine (R00589, EC 5.1.1.10). Catalysed by amino-acid racemase: HNO52_03590.
  L-Serine <=> Dehydroalanine. L-Serine <=> Dehydroalanine + H2O (R00590, EC 4.3.1.17). Catalysed by L-serine dehydratase: HNO52_04800.
  L-Serine <=> 5,10-Methylenetetrahydromethanopterin. L-Serine + 5,6,7,8-Tetrahydromethanopterin <=> 5,10-Methylenetetrahydromethanopterin + Glycine + H2O (R09099, EC 2.1.2.1). Catalysed by glycine hydroxymethyltransferase: HNO52_01120, HNO52_15325.
  D-Glycerate <=> 2-Hydroxy-3-oxopropanoate. D-Glycerate + NAD+ <=> 2-Hydroxy-3-oxopropanoate + NADH + H+ (R01745, EC 1.1.1.60). Catalysed by 2-hydroxy-3-oxopropionate reductase: HNO52_11095, HNO52_16060.
  D-Glycerate <=> 2-Hydroxy-3-oxopropanoate. D-Glycerate + NADP+ <=> 2-Hydroxy-3-oxopropanoate + NADPH + H+ (R01747, EC 1.1.1.60). Catalysed by 2-hydroxy-3-oxopropionate reductase: HNO52_11095, HNO52_16060.
  N-Acetyl-D-glucosamine <=> N-Acetyl-alpha-D-glucosamine 1-phosphate. N-Acetyl-D-glucosamine + ATP <=> N-Acetyl-alpha-D-glucosamine 1-phosphate + ADP (R08968, EC 2.7.1.162, 2.7.1.-). Catalysed by N-acetylmuramate 1-kinase: HNO52_04710.
  Chitobiose <=> N-Acetyl-D-glucosamine. Chitobiose + H2O <=> 2 N-Acetyl-D-glucosamine (R00022, EC 3.2.1.52). Catalysed by beta-N-acetylhexosaminidase: nagZ (HNO52_09310).
  Uroporphyrinogen I <=> Coproporphyrinogen I. Uroporphyrinogen I <=> Coproporphyrinogen I + 4 CO2 (R04972, EC 4.1.1.37). Catalysed by uroporphyrinogen decarboxylase: hemE.
  Heme <=> Heme O. Heme + H2O + trans,trans-Farnesyl diphosphate <=> Heme O + Diphosphate (R07411, EC 2.5.1.141). Catalysed by heme o synthase: HNO52_10935.
  Heme O <=> Heme A. Heme O + H2O + 2 Acceptor <=> Heme A + 2 Reduced acceptor (R07412, EC 1.17.99.9). Catalysed by heme a synthase: HNO52_10940.
  Hydroxyproline <=> L-1-Pyrroline-3-hydroxy-5-carboxylate. Hydroxyproline + NAD+ <=> L-1-Pyrroline-3-hydroxy-5-carboxylate + NADH + H+ (R03291, EC 1.5.1.2). Catalysed by pyrroline-5-carboxylate reductase: HNO52_19485.
  Hydroxyproline <=> L-1-Pyrroline-3-hydroxy-5-carboxylate. Hydroxyproline + NADP+ <=> L-1-Pyrroline-3-hydroxy-5-carboxylate + NADPH + H+ (R03293, EC 1.5.1.2). Catalysed by pyrroline-5-carboxylate reductase: HNO52_19485.
  alpha-D-Ribose 1-phosphate <=> D-Ribose 5-phosphate (R01057, EC 5.4.2.2, 5.4.2.7). Catalysed by phosphopentomutase: HNO52_00755; phosphomannomutase / phosphoglucomutase: HNO52_02435.
  UMP <=> UTP. UTP + H2O <=> UMP + Diphosphate (R00662, EC 3.6.1.9, 3.6.1.-). Catalysed by nucleoside triphosphate diphosphatase: mazG; nucleoside triphosphate pyrophosphatase: maf.
  UMP <=> Uridine. UMP + H2O <=> Uridine + Orthophosphate (R00963, EC 3.1.3.5). Catalysed by 5'/3'-nucleotidase: surE.
  UMP <=> Uracil. UMP + Diphosphate <=> Uracil + 5-Phospho-alpha-D-ribose 1-diphosphate (R00966, EC 2.4.2.9). Catalysed by uracil phosphoribosyltransferase: upp (HNO52_09230).
  UMP <=> Uracil. UMP + H2O <=> Uracil + D-Ribose 5-phosphate (R12955, EC 3.2.2.10). Catalysed by pyrimidine/purine-5'-nucleotide nucleosidase: HNO52_10865.
  Riboflavin <=> FMN. FMN + H2O <=> Riboflavin + Orthophosphate (R00548, EC 3.1.3.102). Catalysed by FMN hydrolase / 5-amino-6-(5-phospho-D-ribitylamino)uracil phosphatase: HNO52_19860.
  Thiamin diphosphate <=> Thiamin monophosphate. Thiamin diphosphate + H2O <=> Thiamin monophosphate + Orthophosphate (R00615, EC 3.6.1.-). Catalysed by ribosome biogenesis GTPase / thiamine phosphate phosphatase: rsgA.
  Thiamin diphosphate <=> Thiamin triphosphate. Thiamin diphosphate + ADP <=> Thiamin triphosphate + AMP (R11319, EC 2.7.4.3). Catalysed by adenylate kinase: adk.
  Inositol 1-phosphate <=> myo-Inositol. Inositol 1-phosphate + H2O <=> myo-Inositol + Orthophosphate (R01185, EC 3.1.3.25). Catalysed by myo-inositol-1(or 4)-monophosphatase: HNO52_10675, HNO52_17495.
  myo-Inositol <=> 2,4,6/3,5-Pentahydroxycyclohexanone. myo-Inositol + NAD+ <=> 2,4,6/3,5-Pentahydroxycyclohexanone + NADH + H+ (R01183, EC 1.1.1.18). Catalysed by myo-inositol 2-dehydrogenase / D-chiro-inositol 1-dehydrogenase: iolG (HNO52_01945).
  2,4,6/3,5-Pentahydroxycyclohexanone <=> 3D-3,5/4-Trihydroxycyclohexane-1,2-dione. 2,4,6/3,5-Pentahydroxycyclohexanone <=> 3D-3,5/4-Trihydroxycyclohexane-1,2-dione + H2O (R02782, EC 4.2.1.44). Catalysed by inosose dehydratase: iolE (HNO52_01995).
  3D-3,5/4-Trihydroxycyclohexane-1,2-dione <=> 5-Deoxy-D-glucuronate. 3D-3,5/4-Trihydroxycyclohexane-1,2-dione + H2O <=> 5-Deoxy-D-glucuronate (R08603, EC 3.7.1.22). Catalysed by 3D-(3,5/4)-trihydroxycyclohexane-1,2-dione acylhydrolase (decyclizing): iolD (HNO52_01990).
  5-Deoxy-D-glucuronate <=> 2-Deoxy-5-keto-D-gluconic acid (R08503, EC 5.3.1.30). Catalysed by 5-deoxy-glucuronate isomerase: iolB (HNO52_01940).
  Menaquinone <=> Menaquinol. Menaquinone + H+ + NADH <=> Menaquinol + NAD+ (R02964, EC 1.6.5.2). Catalysed by NAD(P)H dehydrogenase (quinone): wrbA (HNO52_10285), wrbA (HNO52_16340).
  4-Hydroxybenzoate <=> 3,4-Dihydroxybenzoate. 4-Hydroxybenzoate + Oxygen + NADPH + H+ <=> 3,4-Dihydroxybenzoate + NADP+ + H2O (R01298, EC 1.14.13.2). Catalysed by p-hydroxybenzoate 3-monooxygenase: pobA (HNO52_18780).
  2-Polyprenyl-6-methoxyphenol <=> 2-Polyprenyl-6-methoxy-1,4-benzoquinone. 2-Polyprenyl-6-methoxyphenol + Oxygen <=> 2-Polyprenyl-6-methoxy-1,4-benzoquinone + H2O (R08773, EC 1.14.13.-). Catalysed by 2-octaprenyl-6-methoxyphenol hydroxylase: ubiH.
  2-Polyprenyl-6-methoxy-1,4-benzoquinone <=> 2-Polyprenyl-3-methyl-6-methoxy-1,4-benzoquinone. 2-Polyprenyl-6-methoxy-1,4-benzoquinone + S-Adenosyl-L-methionine <=> 2-Polyprenyl-3-methyl-6-methoxy-1,4-benzoquinone + S-Adenosyl-L-homocysteine (R08774). Catalysed by demethylmenaquinone methyltransferase / 2-methoxy-6-polyprenyl-1,4-benzoquinol methylase: ubiE.
  2-Polyprenyl-3-methyl-6-methoxy-1,4-benzoquinone <=> 2-Polyprenyl-3-methyl-5-hydroxy-6-methoxy-1,4-benzoquinone. 2-Polyprenyl-3-methyl-6-methoxy-1,4-benzoquinone + Reduced acceptor + Oxygen <=> 2-Polyprenyl-3-methyl-5-hydroxy-6-methoxy-1,4-benzoquinone + Acceptor + H2O (R08775, EC 1.14.13.-). Catalysed by 3-demethoxyubiquinol 3-hydroxylase: coq7.
  Links Ubiquinol and Ubiquinone. 2 Ubiquinol + Oxygen + 4 H+ <=> 2 Ubiquinone + 2 H2O + 4 H+ (R11325, EC 7.1.1.7). Catalysed by cytochrome bd ubiquinol oxidase subunit I: HNO52_09550, HNO52_19180; cytochrome bd ubiquinol oxidase subunit II: cydB (HNO52_09555), cydB (HNO52_19175).
  meso-2,6-Diaminoheptanedioate <=> UDP-N-acetylmuramoyl-L-alanyl-gamma-D-glutamyl-meso-2,6-diaminopimelate. ATP + UDP-N-acetylmuramoyl-L-alanyl-D-glutamate + meso-2,6-Diaminoheptanedioate <=> ADP + Orthophosphate + UDP-N-acetylmuramoyl-L-alanyl-gamma-D-glutamyl-meso-2,6-diaminopimelate (R02788, EC 6.3.2.13). Catalysed by UDP-N-acetylmuramoyl-L-alanyl-D-glutamate--2,6-diaminopimelate ligase: HNO52_13225.

Name of this pathway: Metabolic pathways - Billgrantia diversa
KEGG pathway hamc01100
